A KEGG organism pathway
Organism: Streptomyces flavusporus (Prokaryotes > Bacteria > Actinomycetota > Streptomyces)
Projected from a reference pathway through KEGG orthologs, so not all of it need apply to this organism.
Only part of this genome's gene assignments is listed here.

## Reaction sequence 1
1. Nitrate => Nitrite. Nitrite + Acceptor + H2O <=> Nitrate + Reduced acceptor (R00798, EC 1.7.99.-). Catalysed by assimilatory nitrate reductase electron transfer subunit: ACKTSN_31690; nitrate reductase gamma subunit: narI (ACKTSN_42055). Alternatively: Nitrate + Hydroquinone <=> Nitrite + Quinone + H2O (R09497, EC 1.7.5.1). Catalysed by nitrate reductase gamma subunit: narI.
2. Nitrite => Ammonia. Ammonia + 3 NAD+ + 2 H2O <=> Nitrite + 3 NADH + 3 H+ (R00787, EC 1.7.1.15). Catalysed by nitrite reductase (NADH) large subunit: nirB (ACKTSN_31685); nitrite reductase (NADH) small subunit: nirD (ACKTSN_31680).

The pathway described above: Nitrogen cycle - Streptomyces flavusporus
KEGG pathway sflu01310
Class: Pathway map

This map is essentially the same as map00910 Nitrogen metabolism, but an emphasis here is how chemical compounds are transformed as a biogeochemical cycle and how different microorganisms are involved in specific transformation processes represented by KEGG module M numbers. They include: nitrogen fixation of converting atmospheric nitrogen to ammonia by diazotrophs, such as Rhizobium and Klebsiella, nitrification or oxidation of ammonia to nitrite and nitrate by denitrifying bacteria, such as Nitrosospira, denitrification or reduction of nitrate ultimately to molecular nitrogen by denitrifying bacteria, such as Pseudomonas, dissimilatory nitrate reduction from nitrate to ammonia by many bacteria including Enterobacteria, and annamox or anaerobic ammonium oxidation for conversion of nitrite and ammonium ion directly to molecular nitrogen by certain Planctomycetota. In the nitrogen cycle, eukaryotes are involved only in the energy-consuming assimilatory nitrate reduction. More details of organism groups responsible for each transformation step can be viewed from Taxonomy mapping.
